Terpenoid backbone biosynthesis in Saccharomyces cerevisiae S288C
Subsystem of Model Exported from COBRA Toolbox (hongzhonglu/yeast_GEM_multi_omics_analysis), a genome-scale metabolic model of Saccharomyces cerevisiae S288C. It holds 22 reactions and 11 genes.

- farnesyl diphosphate + isopentenyl diphosphate → diphosphate + geranylgeranyl diphosphate in the cytoplasm. cis-prenyltransferase step 01, encoded by RER2 or SRT1.
- isopentenyl diphosphate + pentaprenyl diphosphate → diphosphate + hexaprenyl diphosphate in the cytoplasm. cis-prenyltransferase step 03, encoded by RER2 or SRT1.
- hexaprenyl diphosphate + isopentenyl diphosphate → diphosphate + heptaprenyl diphosphate in the cytoplasm. cis-prenyltransferase step 04, encoded by RER2 or SRT1.
- heptaprenyl diphosphate + isopentenyl diphosphate → diphosphate + octaprenyl diphosphate in the cytoplasm. cis-prenyltransferase step 05, encoded by RER2 or SRT1.
- isopentenyl diphosphate + octaprenyl diphosphate → diphosphate + nonaprenyl diphosphate in the cytoplasm. cis-prenyltransferase step 06, encoded by RER2 or SRT1.
- isopentenyl diphosphate + nonaprenyl diphosphate → decaprenyl diphosphate + diphosphate in the cytoplasm. cis-prenyltransferase step 07, encoded by RER2 or SRT1.
- decaprenyl diphosphate + isopentenyl diphosphate → diphosphate + undecaprenyl diphosphate in the cytoplasm. cis-prenyltransferase step 08, encoded by RER2 or SRT1.
- isopentenyl diphosphate + undecaprenyl diphosphate → diphosphate + dodecaprenyl diphosphate in the cytoplasm. cis-prenyltransferase step 09, encoded by RER2 or SRT1.
- dodecaprenyl diphosphate + isopentenyl diphosphate → diphosphate + tridecaprenyl diphosphate in the cytoplasm. cis-prenyltransferase step 10, encoded by RER2 or SRT1.
- isopentenyl diphosphate + tridecaprenyl diphosphate → diphosphate + tetradecaprenyl diphosphate in the cytoplasm. cis-prenyltransferase step 11, encoded by RER2 or SRT1.
- isopentenyl diphosphate + tetradecaprenyl diphosphate → diphosphate + pentadecaprenyl diphosphate in the cytoplasm. cis-prenyltransferase step 12, encoded by RER2 or SRT1.
- isopentenyl diphosphate + pentadecaprenyl diphosphate → diphosphate + hexadecaprenyl diphosphate in the cytoplasm. cis-prenyltransferase step 13, encoded by RER2 or SRT1.
- acetoacetyl-CoA + acetyl-CoA + H2O → 3-hydroxy-3-methylglutaryl-CoA + CoA + H+ in the cytoplasm. hydroxymethylglutaryl CoA synthase, encoded by ERG13. alternative MetaNetX ID MNXR100660 (PR #220)
- 3-hydroxy-3-methylglutaryl-CoA + 2 H+ + 2 NADPH → (R)-mevalonate + CoA + 2 NADP(+) in the cytoplasm. hydroxymethylglutaryl CoA reductase, encoded by HMG2 or HMG1. alternative MetaNetX ID MNXR100659 (PR #220)
- (R)-mevalonate + ATP → (R)-5-phosphomevalonic acid + ADP + H+ in the cytoplasm. mevalonate kinase (atp), encoded by ERG12.
- (R)-5-phosphomevalonic acid + ATP → (R)-5-diphosphomevalonic acid + ADP in the cytoplasm. phosphomevalonate kinase, encoded by ERG8.
- (R)-5-diphosphomevalonic acid + ATP → ADP + CO2 + isopentenyl diphosphate + phosphate in the cytoplasm. mevalonate pyrophoshate decarboxylase, encoded by MVD1.
- isopentenyl diphosphate + prenyl diphosphate(3-) → diphosphate + geranyl diphosphate in the cytoplasm. dimethylallyltranstransferase, encoded by ERG20.
- geranyl diphosphate + isopentenyl diphosphate → farnesyl diphosphate + diphosphate in the cytoplasm. geranyltranstransferase, encoded by ERG20.
- isopentenyl diphosphate ⇌ prenyl diphosphate(3-) in the cytoplasm. isopentenyl-diphosphate D-isomerase, encoded by IDI1.
- acetoacetyl-CoA + acetyl-CoA + H2O → 3-hydroxy-3-methylglutaryl-CoA + CoA + H+ in the cytoplasm. hydroxymethylglutaryl CoA synthase, encoded by ERG13.
- isopentenyl diphosphate + pentaprenyl diphosphate → diphosphate + hexaprenyl diphosphate in the cytoplasm. trans-pentaprenyltranstransferase, encoded by COQ1.